One subsystem of DL (cumbof/muODE), a genome-scale metabolic model of an organism or community that the file does not name: 11 reactions and 3 genes.

1. L-Aspartate:2-oxoglutarate aminotransferase, EC 2.6.1.1, 2.6.1.57, 2.6.1.27
   2-Oxoglutarate + L-Aspartate <=> L-Glutamate + Oxaloacetate  (cytosol)
   Genes: CP102280_1_1791 or CP102280_1_1844 or CP102280_1_2507
   KEGG R00355; MetaNetX MNXR96079

2. L-Tryptophan:2-oxoglutarate aminotransferase, EC 2.6.1.1, 2.6.1.57, 2.6.1.27
   2-Oxoglutarate + L-Tryptophan <=> L-Glutamate + Indolepyruvate  (cytosol)
   Genes: CP102280_1_1791 or CP102280_1_1844 or CP102280_1_2507
   KEGG R00684; MetaNetX MNXR104947

3. L-Phenylalanine:2-oxoglutarate aminotransferase, EC 2.6.1.1, 2.6.1.57, 2.6.1.27
   2-Oxoglutarate + L-Phenylalanine <=> L-Glutamate + Phenylpyruvate  (cytosol)
   Genes: CP102280_1_1791 or CP102280_1_1844 or CP102280_1_2507
   MetaNetX MNXR102631

4. L-Tyrosine:2-oxoglutarate aminotransferase, EC 2.6.1.1, 2.6.1.57, 2.6.1.27
   2-Oxoglutarate + L-Tyrosine <=> L-Glutamate + p-hydroxyphenylpyruvate  (cytosol)
   Genes: CP102280_1_1791 or CP102280_1_1844 or CP102280_1_2507
   KEGG R00734; MetaNetX MNXR105000

5. L-Cysteine:2-oxoglutarate aminotransferase, EC 2.6.1.1, 2.6.1.57, 2.6.1.27
   2-Oxoglutarate + L-Cysteine <=> L-Glutamate + Mercaptopyruvate  (cytosol)
   Genes: CP102280_1_1791 or CP102280_1_1844 or CP102280_1_2507
   KEGG R00895, R00896; MetaNetX MNXR96990

6. L-Cysteate:2-oxoglutarate aminotransferase, EC 2.6.1.1, 2.6.1.57, 2.6.1.27
   2-Oxoglutarate + L-Cysteate <=> L-Glutamate + 3-Sulfopyruvate  (cytosol)
   Genes: CP102280_1_1791 or CP102280_1_1844 or CP102280_1_2507
   KEGG R02433; MetaNetX MNXR95161

7. 3-Sulfino-L-alanine:2-oxoglutarate aminotransferase, EC 2.6.1.1, 2.6.1.57, 2.6.1.27
   2-Oxoglutarate + 3-Sulfinoalanine <=> L-Glutamate + 3-Sulfinopyruvate  (cytosol)
   Genes: CP102280_1_1791 or CP102280_1_1844 or CP102280_1_2507
   KEGG R02619; MetaNetX MNXR107620

8. 5-Hydroxy-L-tryptophan:2-oxoglutarate aminotransferase, EC 2.6.1.1, 2.6.1.57, 2.6.1.27
   2-Oxoglutarate + 5-Hydroxy-L-tryptophan <=> L-Glutamate + 5-Hydroxyindolepyruvate  (cytosol)
   Genes: CP102280_1_1791 or CP102280_1_1844 or CP102280_1_2507
   MetaNetX MNXR107675

9. 2-keto-4-methylthiobutyrate transamination, EC 2.6.1.1, 2.6.1.57, 2.6.1.27
   L-Glutamate + 4-methylthio 2-oxobutyrate <=> 2-Oxoglutarate + L-Methionine  (cytosol)
   Genes: CP102280_1_1791 or CP102280_1_1844 or CP102280_1_2507
   KEGG R07396; MetaNetX MNXR95923

10. L-erythro-4-Hydroxyglutamate:2-oxoglutarate aminotransferase, EC 2.6.1.1, 2.6.1.57, 2.6.1.27
   2-Oxoglutarate + (2S,4R)-2-amino-4-hydroxypentanedioate <=> L-Glutamate + (2R)-2-hydroxy-4-oxopentanedioate  (cytosol)
   Genes: CP102280_1_1791 or CP102280_1_1844 or CP102280_1_2507

11. L-arogenate:2-oxoglutarate aminotransferase, EC 2.6.1.1, 2.6.1.57, 2.6.1.27
   Oxaloacetate + Pretyrosine <=> L-Aspartate + Prephenate  (cytosol)
   Genes: CP102280_1_1791 or CP102280_1_1844 or CP102280_1_2507
   KEGG R01731; MetaNetX MNXR107146

Subsystem: L-phenylalanine degradation VI (Stickland reaction)